One subsystem of Acacae.tcds.top4.gramPosN.cim8.manual (NoraBeier/cAAMsGEMs_of_SIHUMIx), a genome-scale metabolic model of an organism or community that the file does not name: 5 reactions and 5 genes.
The model file names no subsystems; reactions are grouped by the subsystem or pathway that their identifiers have in BiGG, VMH, KEGG or MetaCyc, so a group may be only a fragment of its pathway.

1. 6PHBG_2
   Cellobiose 6 phosphate C12H21O14P + H2O → D-Glucose 6-phosphate + D-Glucose + 2 H+  (cytosol)
   Genes: lcl_CP036345_1_prot_QMW69893_1_136

2. Beta-fructofuranosidase
   H2O + Alpha,alpha'-Trehalose 6-phosphate ⇌ D-Fructose + D-Glucose 6-phosphate  (cytosol)
   Genes: lcl_CP036345_1_prot_QMW70016_1_267

3. Maltose 6  phosphate glucosidase, EC 3.2.1.122
   H2O + Maltose 6'-phosphate ⇌ D-Glucose 6-phosphate + D-Glucose  (cytosol)
   Genes: lcl_CP036345_1_prot_QMW70016_1_267

4. Alpha glucosidase, EC 3.2.1.20
   H2O + Maltose → 2 D-Glucose  (cytosol)
   Genes: lcl_CP036345_1_prot_QMW72433_1_2876 or lcl_CP036345_1_prot_QMW73090_1_2574

5. PGMT_2
   Beta D Glucose 1 phosphate → D-Glucose 6-phosphate  (cytosol)
   Genes: lcl_CP036345_1_prot_QMW70724_1_1024

Subsystem: Starch and sucrose metabolism